AGORA2 Escherichia coli P12b: Heme synthesis
Organism: Escherichia coli P12b
9 reactions and 8 genes.

- Fe2+ + Protoporphyrin => 2 H+ + Protoheme in the cytosol. Ferrochelatase, Cytosol, encoded by Escherichia_coli_P12b__.RAST.CDS.520. MetaNetX MNXR70157.
- Farnesyl diphosphate + H2O + Protoheme => Heme O + Diphosphate in the cytosol. Heme O synthase (EC 2.5.1.-), encoded by Escherichia_coli_P12b__.RAST.CDS.471. MetaNetX MNXR83103.
- L-Glutamate 1-semialdehyde <=> 5-Amino-4-oxopentanoate in the cytosol. glutamate-1-semialdehyde aminotransferase (EC 5.4.3.8), encoded by Escherichia_coli_P12b__.RAST.CDS.157. MetaNetX MNXR2422.
- 2 5-Amino-4-oxopentanoate => 2 H2O + H+ + Porphobilinogen in the cytosol. Porphobilinogen Synthase (EC 4.2.1.24), encoded by Escherichia_coli_P12b__.RAST.CDS.410. Rhea 24067; KEGG R00036; MetaNetX MNXR103095.
- H2O + 4 Porphobilinogen => Hydroxymethylbilane + 4 Ammonium in the cytosol. Hydroxymethylbilane Synthase (EC 2.5.1.61, 4.3.1.8), encoded by Escherichia_coli_P12b__.RAST.CDS.4407. Rhea 13188; KEGG R00084; MetaNetX MNXR100658.
- Hydroxymethylbilane => H2O + Uroporphyrinogen III in the cytosol. Uroporphyrinogen-Iii Synthase (EC 4.2.1.75), encoded by Escherichia_coli_P12b__.RAST.CDS.4406. KEGG R03165; MetaNetX MNXR105139.
- 4 H+ + Uroporphyrinogen III => 4 CO2 + Coproporphyrinogen III in the cytosol. Uroporphyrinogen Decarboxylase (Uroporphyrinogen Iii) (EC 4.1.1.37), encoded by Escherichia_coli_P12b__.RAST.CDS.4602. KEGG R03197; MetaNetX MNXR105140.
- Coproporphyrinogen III + 2 H+ + O2 => 2 CO2 + 2 H2O + Protoporphyrinogen IX in the cytosol. Coproporphyrinogen Oxidase (O2 Required) (EC 1.3.3.3), encoded by Escherichia_coli_P12b__.RAST.CDS.2874. Rhea 18260; KEGG R03220; MetaNetX MNXR96880.
- UroporphyrinogenI + 4 H+ => 4 CO2 + Coproporphyrinogen I in the cytosol. uroporphyrinogen decarboxylase (uroporphyrinogen I) (EC 4.1.1.37), encoded by Escherichia_coli_P12b__.RAST.CDS.4602. MetaNetX MNXR5289.